774.13 (emmamglass/PATHGENN): genome-scale metabolic model of Bartonella bacilliformis
File 774.13.sbml in the GitHub repository emmamglass/PATHGENN.

The model has 732 reactions, 838 metabolites and 417 genes. Metabolites by compartment: cytosol 787, extracellular 51.
The model file names no subsystems; reactions are grouped by the subsystem or pathway that their identifiers have in BiGG, VMH, KEGG or MetaCyc, so a group may be only a fragment of its pathway.

Subsystems (reactions, genes):
- Reactions with no subsystem: 71, 59
- Purine metabolism: 53, 48
- Exchange and demand reactions: 52, 0
- Transport: 44, 0
- Fatty acid biosynthesis: 39, 16
- Pyrimidine metabolism: 28, 28
- Arginine and proline metabolism: 26, 20
- Metabolism of xenobiotics by cytochrome P450: 20, 2
- Glycolysis / Gluconeogenesis: 18, 20
- Ubiquinone and other terpenoid-quinone biosynthesis: 16, 12
- Porphyrin and chlorophyll metabolism: 13, 19
- One carbon pool by folate: 12, 8
- Citrate cycle (TCA cycle): 12, 14
- Cysteine and methionine metabolism: 12, 15
- Valine, leucine and isoleucine degradation: 12, 5
- Glycerophospholipid metabolism: 12, 9
- Pantothenate and CoA biosynthesis: 10, 7
- Lipopolysaccharide biosynthesis: 10, 12
- Glycine, serine and threonine metabolism: 10, 18
- Alanine, aspartate and glutamate metabolism: 10, 12
- Lysine biosynthesis: 9, 14
- Thiamine metabolism: 9, 9
- Phenylalanine, tyrosine and tryptophan biosynthesis: 9, 12
- Pentose phosphate pathway: 9, 10
- Terpenoid backbone biosynthesis: 8, 7
- Vitamin B6 metabolism: 8, 6
- Amino sugar and nucleotide sugar metabolism: 8, 6
- Phenylalanine metabolism: 8, 8
- Riboflavin metabolism: 8, 6
- Pyruvate metabolism: 7, 10
- Nicotinate and nicotinamide metabolism: 7, 8
- Fatty acid elongation: 7, 1
- Fatty Acid Degradation: 7, 5
- Peptidoglycan biosynthesis: 6, 8
- Folate biosynthesis: 6, 3
- Glutathione metabolism: 6, 6
- Valine, leucine and isoleucine biosynthesis: 5, 1
- Methane metabolism: 5, 5
- Nitrogen metabolism: 5, 6
- Selenocompound metabolism: 5, 11
- Naphthalene degradation: 5, 2
- Biotin metabolism: 4, 4
- Drug metabolism - cytochrome P450: 4, 2
- Tryptophan metabolism: 4, 4
- beta-Alanine metabolism: 4, 4
- Chloroalkane and chloroalkene degradation: 4, 3
- Pentose and glucuronate interconversions: 3, 3
- D-Glutamine and D-glutamate metabolism: 3, 3
- Inositol phosphate metabolism: 3, 5
- Glyoxylate and dicarboxylate metabolism: 3, 8
- Fructose and mannose metabolism: 3, 3
- Aminobenzoate degradation: 3, 3
- Carotenoid biosynthesis: 3, 1
- Histidine metabolism: 3, 2
- fatty acid beta-oxidation II (peroxisome): 3, 2
- Sphingolipid metabolism: 2, 2
- Streptomycin biosynthesis: 2, 5
- Carbon fixation in photosynthetic organisms: 2, 2
- Propanoate metabolism: 2, 2
- Tyrosine metabolism: 2, 2
- D-Alanine metabolism: 2, 3
- Drug metabolism - other enzymes: 2, 3
- Biosynthesis of ansamycins: 2, 1
- molybdenum cofactor biosynthesis: 2, 4
- Glycerolipid metabolism: 2, 2
- Aminoacyl-tRNA biosynthesis: 2, 3
- archaetidylserine and archaetidylethanolamine biosynthesis: 2, 0
- Steroid hormone biosynthesis: 1, 1
- Chlorocyclohexane and chlorobenzene degradation: 1, 1
- C5-Branched dibasic acid metabolism: 1, 2
- Kdo transfer to lipid IVA III (Chlamydia): 1, 2
- superpathway of cytosolic glycolysis (plants), pyruvate dehydrogenase and TCA cycle: 1, 4
- Lipoic acid metabolism: 1, 2
- superpathway of seleno-compound metabolism: 1, 2
- beta-alanine biosynthesis II: 1, 2
- Dioxin degradation: 1, 1
- Polycyclic aromatic hydrocarbon degradation: 1, 1
- Styrene degradation: 1, 2
- Benzoate degradation: 1, 2
- pyruvate fermentation to acetate and lactate I: 1, 5
- unsaturated, even numbered fatty acid beta-oxidation: 1, 1
- Biosynthesis of unsaturated fatty acids: 1, 2
- Limonene and pinene degradation: 1, 1
- Ascorbate and aldarate metabolism: 1, 1
- Starch and sucrose metabolism: 1, 1
- cyanate degradation: 1, 1
- Retinol metabolism: 1, 1
- superpathway of (Kdo)2-lipid A biosynthesis: 1, 1
- Polyketide sugar unit biosynthesis: 1, 1
- Ether lipid metabolism: 1, 1
- L-isoleucine biosynthesis V: 1, 0
- L-leucine degradation I: 1, 0
- nitrite-dependent anaerobic methane oxidation: 1, 0
- iron reduction and absorption: 1, 0
- NAD de novo biosynthesis IV (anaerobic): 1, 0
- L-methionine biosynthesis IV (archaea): 1, 0
- L-proline biosynthesis II (from arginine): 1, 0
- oxalate degradation I: 1, 0
- L-lysine biosynthesis I: 1, 0
- nitrate reduction II (assimilatory): 1, 0
- nitrate reduction I (denitrification): 1, 0

Biomass reaction Biomass Reaction: 0.4 Protein biosynthesis + 0.15 RNA transcription + 0.05 DNA replication + 0.05 Lipid + 0.2 Cofactor Pool + 20 H2O + 20 ATP => Biomass + 20 ADP + 20 Phosphate